Pathway: Carbon metabolism - Prosthecochloris aestuarii
KEGG pathway paa01200
Organism: Prosthecochloris aestuarii (Prokaryotes > Bacteria > Chlorobiota > Prosthecochloris)
The steps and any description are KEGG's general ones. This genome's genes are matched to them by orthology.
Class: Pathway map

Carbon metabolism is the most basic aspect of life. This map presents an overall view of central carbon metabolism, where the number of carbons is shown for each compound denoted by a circle, excluding a cofactor (CoA, CoM, THF, or THMPT) that is replaced by an asterisk. The map contains carbon utilization pathways of glycolysis (map00010), pentose phosphate pathway (map00030), and citrate cycle (map00020), and six known carbon fixation pathways (map00710 and map00720) as well as some pathways of methane metabolism (map00680). The six carbon fixation pathways are: (1) reductive pentose phosphate cycle (Calvin cycle) in plants and cyanobacteria that perform oxygenic photosynthesis, (2) reductive citrate cycle in photosynthetic green sulfur bacteria and some chemolithoautotrophs, (3) 3-hydroxypropionate bi-cycle in photosynthetic green nonsulfur bacteria, two variants of 4-hydroxybutyrate pathways in Crenarchaeota called (4) hydroxypropionate-hydroxybutyrate cycle and (5) dicarboxylate-hydroxybutyrate cycle, and (6) reductive acetyl-CoA pathway in methanogenic bacteria.

Pentose phosphate pathway (Pentose phosphate cycle) (module M00004, complete in this genome)
Step 1: beta-D-Glucose 6-phosphate => D-Glucono-1,5-lactone 6-phosphate. beta-D-Glucose 6-phosphate + NADP+ <=> D-Glucono-1,5-lactone 6-phosphate + NADPH + H+ (R02736, EC 1.1.1.363, 1.1.1.49). Catalysed by glucose-6-phosphate 1-dehydrogenase: Paes_1906. Alternatively: beta-D-Glucose 6-phosphate + NAD+ <=> D-Glucono-1,5-lactone 6-phosphate + NADH + H+ (R10907, EC 1.1.1.363). Catalysed by glucose-6-phosphate 1-dehydrogenase: Paes_1906.
Step 2: D-Glucono-1,5-lactone 6-phosphate => 6-Phospho-D-gluconate. D-Glucono-1,5-lactone 6-phosphate + H2O <=> 6-Phospho-D-gluconate (R02035, EC 3.1.1.31). Catalysed by 6-phosphogluconolactonase: Paes_1905.
Step 3: 6-Phospho-D-gluconate => D-Ribulose 5-phosphate. 6-Phospho-D-gluconate + NADP+ <=> D-Ribulose 5-phosphate + CO2 + NADPH + H+ (R01528, EC 1.1.1.44). Catalysed by 6-phosphogluconate dehydrogenase: Paes_1907. Alternatively: 6-Phospho-D-gluconate + NAD+ <=> D-Ribulose 5-phosphate + CO2 + NADH + H+ (R10221, EC 1.1.1.343). Catalysed by 6-phosphogluconate dehydrogenase: Paes_1907.
Step 4: D-Ribulose 5-phosphate <=> D-Xylulose 5-phosphate (R01529, EC 5.1.3.1). Catalysed by ribulose-phosphate 3-epimerase: Paes_0491.
Step 5: From the product of step 3: D-Ribulose 5-phosphate <=> D-Ribose 5-phosphate. D-Ribose 5-phosphate <=> D-Ribulose 5-phosphate (R01056, EC 5.3.1.6). Catalysed by ribose 5-phosphate isomerase B: Paes_1042.
Step 6: D-Ribose 5-phosphate + D-Xylulose 5-phosphate <=> Sedoheptulose 7-phosphate + D-Glyceraldehyde 3-phosphate. Sedoheptulose 7-phosphate + D-Glyceraldehyde 3-phosphate <=> D-Ribose 5-phosphate + D-Xylulose 5-phosphate (R01641, EC 2.2.1.1). Catalysed by transketolase: Paes_0881, Paes_1373, Paes_1904.
Step 7: Sedoheptulose 7-phosphate + D-Glyceraldehyde 3-phosphate <=> D-Erythrose 4-phosphate + D-Fructose 6-phosphate (R08575, EC 2.2.1.2). Catalysed by transaldolase: Paes_2230.
Step 8: D-Erythrose 4-phosphate + D-Xylulose 5-phosphate <=> D-Fructose 6-phosphate + D-Glyceraldehyde 3-phosphate. D-Fructose 6-phosphate + D-Glyceraldehyde 3-phosphate <=> D-Erythrose 4-phosphate + D-Xylulose 5-phosphate (R01067, EC 2.2.1.1). Catalysed by transketolase: Paes_0881, Paes_1373, Paes_1904.
Step 9: D-Fructose 6-phosphate <=> alpha-D-Glucose 6-phosphate. alpha-D-Glucose 6-phosphate <=> D-Fructose 6-phosphate (R13199, EC 5.3.1.9). Catalysed by glucose-6-phosphate isomerase: Paes_1339.
Step 10: alpha-D-Glucose 6-phosphate <=> beta-D-Glucose 6-phosphate (R02739, EC 5.3.1.9). Catalysed by glucose-6-phosphate isomerase: Paes_1339.

Citrate cycle (TCA cycle, Krebs cycle) (module M00009, complete in this genome)
Step 1: Acetyl-CoA + Oxaloacetate <=> Citrate. Citrate + CoA <=> Acetyl-CoA + H2O + Oxaloacetate (R00351, EC 2.3.3.1). Catalysed by citrate synthase: Paes_1870.
Step 2: Citrate => Isocitrate. Citrate <=> cis-Aconitate + H2O (R01325, EC 4.2.1.3). Catalysed by aconitate hydratase: Paes_2215; aconitate hydratase 2 / 2-methylisocitrate dehydratase: Paes_0695. Then: Isocitrate <=> cis-Aconitate + H2O (R01900, EC 4.2.1.3). Catalysed by aconitate hydratase: Paes_2215; aconitate hydratase 2 / 2-methylisocitrate dehydratase: Paes_0695. Alternatively: Citrate <=> Isocitrate (R01324, EC 4.2.1.3). Catalysed by aconitate hydratase: Paes_2215; aconitate hydratase 2 / 2-methylisocitrate dehydratase: Paes_0695.
Step 3: Isocitrate => 2-Oxoglutarate. Isocitrate + NADP+ <=> Oxalosuccinate + NADPH + H+ (R01899, EC 1.1.1.42). Catalysed by isocitrate dehydrogenase: Paes_1677. Then: Oxalosuccinate <=> 2-Oxoglutarate + CO2 (R00268, EC 1.1.1.42). Catalysed by isocitrate dehydrogenase: Paes_1677. Alternatively: Isocitrate + NADP+ <=> 2-Oxoglutarate + CO2 + NADPH + H+ (R00267, EC 1.1.1.42). Catalysed by isocitrate dehydrogenase: Paes_1677.
Step 4: 2-Oxoglutarate + Enzyme N6-(lipoyl)lysine => [Dihydrolipoyllysine-residue succinyltransferase] S-succinyldihydrolipoyllysine. Reaction R00621 then R03316 or R01700. No gene is listed for this step.
Step 5: [Dihydrolipoyllysine-residue succinyltransferase] S-succinyldihydrolipoyllysine => Succinyl-CoA + Enzyme N6-(dihydrolipoyl)lysine. Reaction R02570. No gene is listed for this step.
Step 6: Enzyme N6-(dihydrolipoyl)lysine => Enzyme N6-(lipoyl)lysine. Enzyme N6-(dihydrolipoyl)lysine + NAD+ <=> Enzyme N6-(lipoyl)lysine + NADH + H+ (R07618, EC 1.8.1.4). Catalysed by dihydrolipoyl dehydrogenase: Paes_1439.
Alternative to steps 4-5: 2-Oxoglutarate <=> Succinyl-CoA. 2 Reduced ferredoxin + Succinyl-CoA + CO2 + 2 H+ <=> 2 Oxidized ferredoxin + 2-Oxoglutarate + CoA (R01197, EC 1.2.7.11, 1.2.7.3). Catalysed by 2-oxoglutarate/2-oxoacid ferredoxin oxidoreductase subunit alpha: Paes_0296, Paes_1455; 2-oxoglutarate/2-oxoacid ferredoxin oxidoreductase subunit beta: Paes_0295, Paes_1454.
Step 7: Succinyl-CoA <=> Succinate. ATP + Succinate + CoA <=> ADP + Orthophosphate + Succinyl-CoA (R00405, EC 6.2.1.5). Catalysed by succinyl-CoA synthetase alpha subunit: Paes_0403; succinyl-CoA synthetase beta subunit: Paes_0607.
Step 8: Succinate <=> Fumarate. Quinone + Succinate <=> Hydroquinone + Fumarate (R02164, EC 1.3.5.1). Catalysed by succinate dehydrogenase flavoprotein subunit: Paes_0248, Paes_2255; succinate dehydrogenase iron-sulfur subunit: Paes_0249, Paes_0762; succinate dehydrogenase cytochrome b subunit: Paes_0250, Paes_2257; succinate dehydrogenase membrane anchor subunit: Paes_2256.
Step 9: Fumarate <=> (S)-Malate. (S)-Malate <=> Fumarate + H2O (R01082, EC 4.2.1.2). Catalysed by fumarate hydratase, class II: Paes_0904.
Step 10: (S)-Malate <=> Oxaloacetate. (S)-Malate + NAD+ <=> Oxaloacetate + NADH + H+ (R00342, EC 1.1.1.37). Catalysed by malate dehydrogenase: Paes_1603.

Glycine cleavage system (module M00621, complete in this genome)
Step 1: Glycine + Lipoylprotein <=> [Protein]-S8-aminomethyldihydrolipoyllysine + CO2 (R03425, EC 1.4.4.2). Catalysed by glycine cleavage system P protein (glycine dehydrogenase) subunit 1: Paes_0535; glycine cleavage system P protein (glycine dehydrogenase) subunit 2: Paes_0171.
Step 2: [Protein]-S8-aminomethyldihydrolipoyllysine + Tetrahydrofolate <=> Dihydrolipoylprotein + 5,10-Methylenetetrahydrofolate + Ammonia (R04125, EC 2.1.2.10). Catalysed by glycine cleavage system T protein (aminomethyltransferase): Paes_1817.
Step 3: Dihydrolipoylprotein => Lipoylprotein. Dihydrolipoylprotein + NAD+ <=> Lipoylprotein + NADH + H+ (R03815, EC 1.8.1.4). Catalysed by dihydrolipoyl dehydrogenase: Paes_1439.
Step 4: From the substrate of step 2: Glycine + Tetrahydrofolate => Ammonia + 5,10-Methylenetetrahydrofolate. Glycine + Tetrahydrofolate + NAD+ <=> 5,10-Methylenetetrahydrofolate + Ammonia + CO2 + NADH + H+ (R01221, EC 1.4.1.27). Catalysed by glycine cleavage system P protein (glycine dehydrogenase) subunit 1: Paes_0535; glycine cleavage system P protein (glycine dehydrogenase) subunit 2: Paes_0171; dihydrolipoyl dehydrogenase: Paes_1439; glycine cleavage system T protein (aminomethyltransferase): Paes_1817; glycine cleavage system H protein: Paes_0534.

Pyruvate oxidation, pyruvate => acetyl-CoA (module M00307, complete in this genome)
Step 1: Pyruvate + Thiamin diphosphate => 2-(alpha-Hydroxyethyl)thiamine diphosphate. Reaction R00014. No gene is listed for this step.
Step 2: 2-(alpha-Hydroxyethyl)thiamine diphosphate + Enzyme N6-(lipoyl)lysine => [Dihydrolipoyllysine-residue acetyltransferase] S-acetyldihydrolipoyllysine + Thiamin diphosphate. Reaction R03270. No gene is listed for this step.
Step 3: [Dihydrolipoyllysine-residue acetyltransferase] S-acetyldihydrolipoyllysine => Acetyl-CoA + Enzyme N6-(dihydrolipoyl)lysine. Reaction R02569. No gene is listed for this step.
Alternative to steps 1-3: Pyruvate => Acetyl-CoA. Pyruvate + CoA + NAD+ <=> Acetyl-CoA + CO2 + NADH + H+ (R00209, EC 1.2.1.104). Catalysed by dihydrolipoyl dehydrogenase: Paes_1439. Alternatively: 2 Reduced ferredoxin + Acetyl-CoA + CO2 + 2 H+ <=> 2 Oxidized ferredoxin + Pyruvate + CoA (R01196, EC 1.2.7.1, 1.2.7.11). Catalysed by 2-oxoglutarate/2-oxoacid ferredoxin oxidoreductase subunit alpha: Paes_0296, Paes_1455; 2-oxoglutarate/2-oxoacid ferredoxin oxidoreductase subunit beta: Paes_0295, Paes_1454; pyruvate-ferredoxin/flavodoxin oxidoreductase: Paes_0531. Alternatively: Pyruvate + CoA + Oxidized flavodoxin <=> Acetyl-CoA + CO2 + Reduced flavodoxin (R10866, EC 1.2.8.1). Catalysed by pyruvate-ferredoxin/flavodoxin oxidoreductase: Paes_0531.
Step 4: Enzyme N6-(dihydrolipoyl)lysine => Enzyme N6-(lipoyl)lysine. Reaction R07618 (Paes_1439), as in step 6 of module M00009.

Cysteine biosynthesis, serine => cysteine (module M00021, complete in this genome)
Step 1: L-Serine => O-Acetyl-L-serine. L-Serine + Acetyl-CoA <=> O-Acetyl-L-serine + CoA (R00586, EC 2.3.1.30). Catalysed by serine O-acetyltransferase: Paes_1548.
Step 2: O-Acetyl-L-serine + Hydrogen sulfide => L-Cysteine. O-Acetyl-L-serine + Hydrogen sulfide <=> L-Cysteine + Acetate (R00897, EC 2.5.1.47). Catalysed by cysteine synthase: Paes_2003.

Reductive pentose phosphate cycle (Calvin cycle) (module M00165, partly present)
Step 1: CO2 + D-Ribulose 1,5-bisphosphate => 3-Phospho-D-glycerate. D-Ribulose 1,5-bisphosphate + CO2 + H2O <=> 2 3-Phospho-D-glycerate (R00024, EC 4.1.1.39). Catalysed by ribulose-bisphosphate carboxylase large chain: Paes_1801.
Step 2: 3-Phospho-D-glycerate <=> 3-Phospho-D-glyceroyl phosphate. ATP + 3-Phospho-D-glycerate <=> ADP + 3-Phospho-D-glyceroyl phosphate (R01512, EC 2.7.2.3). Catalysed by phosphoglycerate kinase: Paes_2276.
Step 3: 3-Phospho-D-glyceroyl phosphate <=> D-Glyceraldehyde 3-phosphate. D-Glyceraldehyde 3-phosphate + Orthophosphate + NAD+ <=> 3-Phospho-D-glyceroyl phosphate + NADH + H+ (R01061, EC 1.2.1.12). Catalysed by glyceraldehyde 3-phosphate dehydrogenase (phosphorylating): Paes_1580.
Step 4: D-Glyceraldehyde 3-phosphate <=> Glycerone phosphate (R01015, EC 5.3.1.1). Catalysed by triosephosphate isomerase (TIM): Paes_1562.
Step 5: D-Glyceraldehyde 3-phosphate + Glycerone phosphate <=> D-Fructose 1,6-bisphosphate. D-Fructose 1,6-bisphosphate <=> Glycerone phosphate + D-Glyceraldehyde 3-phosphate (R01068, EC 4.1.2.13). Catalysed by fructose-bisphosphate aldolase, class I: Paes_1070; fructose-bisphosphate aldolase, class II: Paes_1045.
Step 6: D-Fructose 1,6-bisphosphate => D-Fructose 6-phosphate. D-Fructose 1,6-bisphosphate + H2O <=> D-Fructose 6-phosphate + Orthophosphate (R00762, EC 3.1.3.11). Catalysed by fructose-1,6-bisphosphatase I: Paes_1674.
Step 7: D-Fructose 6-phosphate + D-Glyceraldehyde 3-phosphate <=> D-Erythrose 4-phosphate + D-Xylulose 5-phosphate. Reaction R01067 (Paes_0881, Paes_1373, Paes_1904), as in step 8 of module M00004.
Step 8: D-Erythrose 4-phosphate + Glycerone phosphate => Sedoheptulose 1,7-bisphosphate. Sedoheptulose 1,7-bisphosphate <=> Glycerone phosphate + D-Erythrose 4-phosphate (R01829, EC 4.1.2.13). Catalysed by fructose-bisphosphate aldolase, class I: Paes_1070; fructose-bisphosphate aldolase, class II: Paes_1045.
Step 9: From the product of step 7: D-Erythrose 4-phosphate + D-Fructose 6-phosphate <=> Sedoheptulose 7-phosphate + D-Glyceraldehyde 3-phosphate. Reaction R08575 (Paes_2230), as in step 7 of module M00004.
Step 10: From the product of step 8: Sedoheptulose 1,7-bisphosphate => Sedoheptulose 7-phosphate. Reaction R01845. No gene is listed for this step.
Step 11: Sedoheptulose 7-phosphate + D-Glyceraldehyde 3-phosphate <=> D-Ribose 5-phosphate + D-Xylulose 5-phosphate. Reaction R01641 (Paes_0881, Paes_1373, Paes_1904), as in step 6 of module M00004.
Step 12: D-Ribose 5-phosphate <=> D-Ribulose 5-phosphate. Reaction R01056 (Paes_1042), as in step 5 of module M00004.
Step 13: From the product of step 11: D-Xylulose 5-phosphate <=> D-Ribulose 5-phosphate. Reaction R01529 (Paes_0491), as in step 4 of module M00004.
Step 14: D-Ribulose 5-phosphate => D-Ribulose 1,5-bisphosphate. Reaction R01523. No gene is listed for this step.

Reductive citrate cycle (Arnon-Buchanan cycle) (module M00173, partly present)
Step 1: Acetyl-CoA <=> Pyruvate. Reaction R01196 (Paes_0296, Paes_1455, Paes_0295, Paes_1454, Paes_0531), as in the alternative to steps 1-3 of module M00307. Alternatively: Reaction R10866 (Paes_0531), as in the alternative to steps 1-3 of module M00307.
Step 2: Pyruvate => Phosphoenolpyruvate. ATP + Pyruvate + Orthophosphate <=> AMP + Phosphoenolpyruvate + Diphosphate (R00206, EC 2.7.9.1). Catalysed by pyruvate, orthophosphate dikinase: Paes_0479.
Step 3: Phosphoenolpyruvate => Oxaloacetate. Reaction R00345. No gene is listed for this step.
Alternative to steps 2-3: Pyruvate => Oxaloacetate. ATP + Pyruvate + HCO3- <=> ADP + Orthophosphate + Oxaloacetate (R00344, EC 6.4.1.1). Catalysed by pyruvate carboxylase subunit B: Paes_0916.
Step 4: Oxaloacetate <=> (S)-Malate. Reaction R00342 (Paes_1603), as in step 10 of module M00009.
Step 5: (S)-Malate <=> Fumarate. Reaction R01082 (Paes_0904), as in step 9 of module M00009.
Step 6: Fumarate <=> Succinate. Reaction R02164 (Paes_0248, Paes_2255, Paes_0249, Paes_0762, Paes_0250, Paes_2257, Paes_2256), as in step 8 of module M00009.
Step 7: Succinate <=> Succinyl-CoA. Reaction R00405 (Paes_0403, Paes_0607), as in step 7 of module M00009.
Step 8: Succinyl-CoA <=> 2-Oxoglutarate. Reaction R01197 (Paes_0296, Paes_1455, Paes_0295, Paes_1454), as in the alternative to steps 4-5 of module M00009.
Step 9: 2-Oxoglutarate <=> Isocitrate. Reaction R00267 (Paes_1677), as in step 3 of module M00009.
Step 10: Isocitrate => cis-Aconitate. Reaction R01900 (Paes_2215, Paes_0695), as in step 2 of module M00009.
Step 11: cis-Aconitate => Citrate. Reaction R01325 (Paes_2215, Paes_0695), as in step 2 of module M00009.
Step 12: Citrate => (3S)-Citryl-CoA. Reaction R01322. No gene is listed for this step.
Step 13: (3S)-Citryl-CoA => Oxaloacetate + Acetyl-CoA. Reaction R00354. No gene is listed for this step.
Alternative to steps 12-13: Citrate <=> Acetyl-CoA. ATP + Citrate + CoA <=> ADP + Orthophosphate + Acetyl-CoA + Oxaloacetate (R00352, EC 2.3.3.8). Catalysed by ATP-citrate lyase alpha-subunit: Paes_1090; ATP-citrate lyase beta-subunit: Paes_1089.

Glycolysis (Embden-Meyerhof pathway), glucose => pyruvate (module M00001, partly present)
Step 1: alpha-D-Glucose => alpha-D-Glucose 6-phosphate. ATP + alpha-D-Glucose <=> ADP + alpha-D-Glucose 6-phosphate (R01786, EC 2.7.1.2). Catalysed by glucokinase: Paes_2015.
Step 2: alpha-D-Glucose 6-phosphate <=> D-Fructose 6-phosphate. Reaction R13199 (Paes_1339), as in step 9 of module M00004.
Step 3: D-Fructose 6-phosphate => D-Fructose 1,6-bisphosphate. ATP + D-Fructose 6-phosphate <=> ADP + D-Fructose 1,6-bisphosphate (R00756, EC 2.7.1.11). Catalysed by 6-phosphofructokinase 1: Paes_0550, Paes_1068, Paes_1331; ATP-dependent phosphofructokinase / diphosphate-dependent phosphofructokinase: Paes_0376.
Step 4: D-Fructose 1,6-bisphosphate <=> Glycerone phosphate + D-Glyceraldehyde 3-phosphate. Reaction R01068 (Paes_1070, Paes_1045), as in step 5 of module M00165.
Step 5: Glycerone phosphate <=> D-Glyceraldehyde 3-phosphate. Reaction R01015 (Paes_1562), as in step 4 of module M00165.
Step 6: D-Glyceraldehyde 3-phosphate <=> 3-Phospho-D-glyceroyl phosphate. Reaction R01061 (Paes_1580), as in step 3 of module M00165.
Step 7: 3-Phospho-D-glyceroyl phosphate <=> 3-Phospho-D-glycerate. Reaction R01512 (Paes_2276), as in step 2 of module M00165.
Step 8: 3-Phospho-D-glycerate <=> 2-Phospho-D-glycerate. 2-Phospho-D-glycerate <=> 3-Phospho-D-glycerate (R01518, EC 5.4.2.11). Catalysed by 2,3-bisphosphoglycerate-dependent phosphoglycerate mutase: Paes_0611.
Step 9: 2-Phospho-D-glycerate <=> Phosphoenolpyruvate. 2-Phospho-D-glycerate <=> Phosphoenolpyruvate + H2O (R00658, EC 4.2.1.11). Catalysed by enolase 1/2/3: Paes_0278.
Step 10: Phosphoenolpyruvate => Pyruvate. Reaction R00200. No gene is listed for this step.

Propanoyl-CoA metabolism, propanoyl-CoA => succinyl-CoA (module M00741, partly present)
Step 1: Propanoyl-CoA => (S)-Methylmalonyl-CoA. Reaction R01859. No gene is listed for this step.
Step 2: (S)-Methylmalonyl-CoA => (R)-Methylmalonyl-CoA. (R)-Methylmalonyl-CoA <=> (S)-Methylmalonyl-CoA (R02765, EC 5.1.99.1). Catalysed by methylmalonyl-CoA/ethylmalonyl-CoA epimerase: Paes_0877.
Step 3: (R)-Methylmalonyl-CoA <=> Succinyl-CoA (R00833, EC 5.4.99.2). Catalysed by methylmalonyl-CoA mutase: Paes_0875.

Further reactions
Acetyl-CoA => Malonyl-CoA. ATP + Acetyl-CoA + HCO3- <=> ADP + Orthophosphate + Malonyl-CoA (R00742, EC 6.4.1.2). Catalysed by acetyl-CoA carboxylase, biotin carboxylase subunit: Paes_0290; acetyl-CoA carboxylase carboxyl transferase subunit alpha: Paes_0294, Paes_0876; acetyl-CoA carboxylase carboxyl transferase subunit beta: Paes_1839; acetyl-CoA carboxylase biotin carboxyl carrier protein: Paes_0291.
(2S)-Ethylmalonyl-CoA <=> (2R)-Ethylmalonyl-CoA (R09979, EC 5.1.99.1). Catalysed by methylmalonyl-CoA/ethylmalonyl-CoA epimerase: Paes_0877.
D-Ribulose 1,5-bisphosphate => 2-Phosphoglycolate + 3-Phospho-D-glycerate. D-Ribulose 1,5-bisphosphate + Oxygen <=> 3-Phospho-D-glycerate + 2-Phosphoglycolate (R03140, EC 4.1.1.39). Catalysed by ribulose-bisphosphate carboxylase large chain: Paes_1801.
Glycine => L-Serine. 5,10-Methylenetetrahydrofolate + Glycine + H2O <=> Tetrahydrofolate + L-Serine (R00945, EC 2.1.2.1). Catalysed by glycine hydroxymethyltransferase: Paes_0584.
Acetate <=> Acetyl phosphate. ATP + Acetate <=> ADP + Acetyl phosphate (R00315, EC 2.7.2.1). Catalysed by acetate kinase: Paes_1621.
Acetate => Acetyl-CoA. ATP + Acetate + CoA <=> AMP + Diphosphate + Acetyl-CoA (R00235, EC 6.2.1.1). Catalysed by acetyl-CoA synthetase: Paes_0504.
10-Formyltetrahydrofolate => 5,10-Methenyltetrahydrofolate. 5,10-Methenyltetrahydrofolate + H2O <=> 10-Formyltetrahydrofolate + H+ (R01655, EC 3.5.4.9). Catalysed by methylenetetrahydrofolate dehydrogenase (NADP+) / methenyltetrahydrofolate cyclohydrolase: Paes_1178.
5,10-Methenyltetrahydrofolate => 5,10-Methylenetetrahydrofolate. 5,10-Methylenetetrahydrofolate + NADP+ <=> 5,10-Methenyltetrahydrofolate + NADPH (R01220, EC 1.5.1.5). Catalysed by methylenetetrahydrofolate dehydrogenase (NADP+) / methenyltetrahydrofolate cyclohydrolase: Paes_1178.
5,10-Methylenetetrahydrofolate => 5-Methyltetrahydrofolate. 5-Methyltetrahydrofolate + NAD+ <=> 5,10-Methylenetetrahydrofolate + NADH + H+ (R07168, EC 1.5.1.54). Catalysed by methylenetetrahydrofolate reductase (NADH): Paes_1498.
O-Phospho-L-serine => L-Serine. O-Phospho-L-serine + H2O <=> L-Serine + Orthophosphate (R00582, EC 3.1.3.3). Catalysed by phosphoserine phosphatase: Paes_0314.
D-Ribose 5-phosphate <=> 5-Phospho-alpha-D-ribose 1-diphosphate. ATP + D-Ribose 5-phosphate <=> AMP + 5-Phospho-alpha-D-ribose 1-diphosphate (R01049, EC 2.7.6.1). Catalysed by ribose-phosphate pyrophosphokinase: Paes_1492.
(Z)-But-2-ene-1,2,3-tricarboxylate <=> (2S,3R)-3-Hydroxybutane-1,2,3-tricarboxylate. (2S,3R)-3-Hydroxybutane-1,2,3-tricarboxylate <=> (Z)-But-2-ene-1,2,3-tricarboxylate + H2O (R04425, EC 4.2.1.99). Catalysed by aconitate hydratase 2 / 2-methylisocitrate dehydratase: Paes_0695; aconitate hydratase A / 2-methylisocitrate dehydratase: Paes_2215.
2-Oxoglutarate => Succinyl-CoA. 2-Oxoglutarate + CoA + NAD+ <=> Succinyl-CoA + CO2 + NADH + H+ (R08549, EC 1.2.1.105). Catalysed by dihydrolipoyl dehydrogenase: Paes_1439.
alpha-D-Glucose 6-phosphate <=> beta-D-Fructose 6-phosphate (R02740, EC 5.3.1.9). Catalysed by glucose-6-phosphate isomerase: Paes_1339.
Links beta-D-Glucose and D-Glucono-1,5-lactone. beta-D-Glucose + NAD+ <=> D-Glucono-1,5-lactone + NADH + H+ (R01520, EC 1.1.1.47). Catalysed by glucose 1-dehydrogenase: Paes_1800.
Links beta-D-Glucose and D-Glucono-1,5-lactone. beta-D-Glucose + NADP+ <=> D-Glucono-1,5-lactone + NADPH + H+ (R01521, EC 1.1.1.47). Catalysed by glucose 1-dehydrogenase: Paes_1800.

Modules complete in this genome
Cysteine biosynthesis, serine => cysteine (M00021)
Citrate cycle, first carbon oxidation, oxaloacetate => 2-oxoglutarate (M00010)
Citrate cycle, second carbon oxidation, 2-oxoglutarate => oxaloacetate (M00011)
Pentose phosphate pathway (Pentose phosphate cycle) (M00004)
PRPP biosynthesis, ribose-5P => PRPP (M00005)
Pentose phosphate pathway, oxidative phase, glucose-6P => ribulose-5P (M00006)
Pentose phosphate pathway, non-oxidative phase, fructose-6P => ribose-5P (M00007)
Citrate cycle (TCA cycle, Krebs cycle) (M00009)
Glycine cleavage system (M00621)
Pyruvate oxidation, pyruvate => acetyl-CoA (M00307)
